Nicotinate and nicotinamide metabolism in Lentilactobacillus parabuchneri
Subsystem of Lactobacillus parabuchneri strain FAM23280 (Tjmoutinho/Lactobacillus), a genome-scale metabolic model of Lentilactobacillus parabuchneri. It holds 11 reactions and 13 genes.
The model file names no subsystems; reactions are grouped by the subsystem or pathway that their identifiers have in BiGG, VMH, KEGG or MetaCyc, so a group may be only a fragment of its pathway.

1. N-Ribosylnicotinamide:orthophosphate ribosyltransferase, EC 2.4.2.1
   Phosphate + N-Ribosylnicotinamide <=> H+ + Nicotinamide + Ribose 1-phosphate  (cytosol)
   Genes: 152331__SBML_DOT SBML_DOT__peg_._1663

2. Nicotinamide amidohydrolase, EC 3.5.1.19, 3.5.1.4
   H2O + Nicotinamide => NH3 + Niacin  (cytosol)
   Genes: 152331__SBML_DOT SBML_DOT__peg_._1993

3. Nicotinate D-ribonucleoside:orthophosphate ribosyltransferase, EC 2.4.2.1
   Phosphate + Nicotinate D-ribonucleoside <=> H+ + Niacin + Ribose 1-phosphate  (cytosol)
   Genes: 152331__SBML_DOT SBML_DOT__peg_._1663

4. Nicotinate D-ribonucleotide:diphosphate phosphoribosyltransferase, EC 2.4.2.11
   PPi + Nicotinate ribonucleotide <=> PRPP + Niacin  (cytosol)
   Genes: 152331__SBML_DOT SBML_DOT__peg_._1847 or 152331__SBML_DOT SBML_DOT__peg_._337

5. Nicotinate-nucleotide:pyrophosphate phosphoribosyltransferase (carboxylating), EC 2.4.2.19
   H+ + PRPP + Quinolinate => CO2 + PPi + Nicotinate ribonucleotide  (cytosol)
   Genes: 152331__SBML_DOT SBML_DOT__peg_._1646

6. ATP:nicotinamide-nucleotide adenylyltransferase, EC 2.7.7.1, 2.7.7.18
   ATP + Nicotinate ribonucleotide <=> PPi + Deamido-NAD  (cytosol)
   Genes: 152331__SBML_DOT SBML_DOT__peg_._2071 or 152331__SBML_DOT SBML_DOT__peg_._2071

7. deamido-NAD+:ammonia ligase (AMP-forming), EC 6.3.1.5, 6.3.5.1
   ATP + NH3 + Deamido-NAD => NAD + PPi + AMP + 2 H+  (cytosol)
   Genes: 152331__SBML_DOT SBML_DOT__peg_._1848

8. NADPH:NAD+ oxidoreductase (B-specific), EC 1.6.1.1, 1.6.1.2, 1.6.1.3
   NAD + NADPH <=> NADH + NADP  (cytosol)
   Genes: (152331__SBML_DOT SBML_DOT__peg_._1501 or 152331__SBML_DOT SBML_DOT__peg_._1502) or 152331__SBML_DOT SBML_DOT__peg_._1503

9. ATP:N-ribosylnicotinamide 5'-phosphotransferase, EC 2.7.1.22
   ATP + N-Ribosylnicotinamide <=> ADP + H+ + Nicotinamide ribonucleotide  (cytosol)
   Genes: 152331__SBML_DOT SBML_DOT__peg_._2277

10. ATP:nicotinamide-nucleotide adenylyltransferase, EC 2.7.7.1, 2.7.7.18
   ATP + Nicotinamide ribonucleotide <=> NAD + PPi  (cytosol)
   Genes: 152331__SBML_DOT SBML_DOT__peg_._2071

11. ATP:NAD+ 2'-phosphotransferase, EC 2.7.1.23
   ATP + NAD <=> NADP + ADP + H+  (cytosol)
   Genes: 152331__SBML_DOT SBML_DOT__peg_._253

Genes: 152331__SBML_DOT, SBML_DOT__peg_._1646, SBML_DOT__peg_._1993, SBML_DOT__peg_._2071, SBML_DOT__peg_._1663, SBML_DOT__peg_._1501, SBML_DOT__peg_._1502, SBML_DOT__peg_._1503, SBML_DOT__peg_._1847, SBML_DOT__peg_._337, SBML_DOT__peg_._2277, SBML_DOT__peg_._253, SBML_DOT__peg_._1848